Lysine metabolism in Homo sapiens
Subsystem of Generic genome-scale metabolic model of Homo sapiens (QuantitativeBiology/ai-hackathon-humangem), a genome-scale metabolic model of Homo sapiens. It holds 42 reactions and 50 genes.

reaction | equation | compartment | EC | gene rule | PMID
Glycine Hydroxymethyltransferase, Mitochondrial | 3-hydroxy-N6,N6,N6-trimethyl-L-lysine + H+ => 4-trimethylammoniobutanal + glycine | mitochondria | 2.1.2.1 | SHMT2 | 627563
L-2-aminoadipate:2-oxoglutarate aminotransferase | 2-oxoadipate + glutamate <=> AKG + L-2-aminoadipate | cytosol | 2.6.1.39 | AADAT | 8087205
trimethyllysine hydroxylase, epsilon (AKG) | AKG + N6,N6,N6-trimethyl-L-lysine + O2 => 3-hydroxy-N6,N6,N6-trimethyl-L-lysine + CO2 + succinate | cytosol | 1.14.11.8 | TMLHE | -
serine hydroxymethyltransferase (3-hydroxy-N6,N6,N6-trimethyl-L-lysine) | 3-hydroxy-N6,N6,N6-trimethyl-L-lysine + H+ => 4-trimethylammoniobutanal + glycine | cytosol | 2.1.2.1 | SHMT1 | -
4-Trimethylammoniobutanal:NAD+ 1-oxidoreductase | 4-trimethylammoniobutanal + H2O + NAD+ => gamma-butyrobetaine + 2 H+ + NADH | cytosol | 1.2.1.47 | ALDH9A1 | -
gamma-butyrobetaine hydroxylase (AKG) | AKG + gamma-butyrobetaine + O2 => CO2 + L-carnitine + succinate | cytosol | 1.14.11.1 | BBOX1 | -
[procollagen]-L-lysine,2-oxoglutarate:oxygen oxidoreductase (5-hydroxylating) | [protein]-L-lysine + AKG + O2 => CO2 + procollagen-5-hydroxy-L-lysine + succinate | cytosol | 1.14.11.4 | PLOD1 or PLOD3 or PLOD2 | -
UDP-alpha-D-galactose:procollagen-5-hydroxy-L-lysine D-galactosyltransferase | procollagen-5-hydroxy-L-lysine + UDP-galactose => 5-(D-galactosyloxy)-L-lysine-procollagen + H+ + UDP | cytosol | 2.4.1.50 | PLOD3 or COLGALT1 or COLGALT2 | -
UDPglucose:5-(D-galactosyloxy)-L-lysine-procollagen D-glucosyltransferase | 5-(D-galactosyloxy)-L-lysine-procollagen + UDP-glucose => 1,2-D-glucosyl-5-D-(galactosyloxy)-L-lysine-procollagen + H+ + UDP | cytosol | 2.4.1.66 | PLOD3 | -
(S)-2-amino-6-oxohexanoate hydro-lyase (spontaneous) | 1-piperideine-6-carboxylate + H+ + H2O <=> 2-aminoadipate 6-semialdehyde | cytosol | 1.14.17.1 | - | 3443096, 3443096, 7759508, 7759508, 9763470, 3443096, 7759508, 3443096, 9763470, 7759508, 3443096, 9763470, 7759508, 9763470, 3443096, 9763470, 7759508, 3443096, 3443096, 9763470, 7759508, 9763470, 7759508, 3443096, 9763470, 7759508, 3443096, 9763470, 7759508, 9763470
L-2-aminoadipate-6-semialdehyde:NAD+ 6-oxidoreductase | 2-aminoadipate 6-semialdehyde + H2O + NAD+ => 2 H+ + L-2-aminoadipate + NADH | cytosol | 1.2.1.31 | ALDH7A1 | 2160277
L-lysine:oxygen 2-oxidoreductase (deaminating) | FAD + H2O + lysine => 6-amino-2-oxohexanoate + FADH2 + H+ + NH3 | peroxisome | - | - | -
6-amino-2-oxohexanoate to delta1-piperideine-2-carboxylate conversion | 6-amino-2-oxohexanoate => delta1-piperideine-2-carboxylate + H2O | peroxisome | - | - | -
L-pipecolate:NAD+ 2-oxidoreductase | delta1-piperideine-2-carboxylate + H+ + NADH => L-pipecolate + NAD+ | peroxisome | - | - | -
L-Pipecolate:oxygen 1,6-oxidoreductase | FAD + L-pipecolate => 1-piperideine-6-carboxylate + FADH2 + H+ | peroxisome | 1.5.3.1, 1.5.3.7 | PIPOX | -
[histone H3]-lysine(4) N-trimethyltransferase ([protein]-L-lysine) | [protein]-L-lysine + SAM => H+ + histone-N6-methyl-L-lysine + SAH | nucleus | 2.1.1.354 | (KMT2C and KMT2B) or (KMT2C and KMT2D) or SETD1A or SUV39H1 or DOT1L or EZH2 or EZH1 or NSD2 or KMT5B or ASH1L or KMT2A or KMT5C or SETDB2 or SETD1B or SETDB1 or SETD7 or NSD3 or SUV39H2 or NSD1 or SETMAR or EHMT1 or SETD2 or KMT5A or EHMT2 | -
S-Adenosyl-L-methionine:histone-L-lysine N6-methyltransferase | H+ + histone-N6-methyl-L-lysine + SAH <=> histone-L-lysine + SAM | nucleus | 2.1.1.354 | (KMT2C and KMT2B) or (KMT2C and KMT2D) or SETD1A or SUV39H1 or DOT1L or EZH2 or EZH1 or NSD2 or KMT5B or ASH1L or KMT2A or KMT5C or SETDB2 or SETD1B or SETDB1 or SETD7 or NSD3 or SUV39H2 or NSD1 or SETMAR or EHMT1 or SETD2 or KMT5A or SMYD3 or EHMT2 | -
[histone H3]-lysine(4) N-trimethyltransferase (histone-N6-methyl-L-lysine) | histone-N6-methyl-L-lysine + SAM => [protein]-N6,N6-dimethyl-L-lysine + H+ + SAH | nucleus | 2.1.1.354 | (KMT2C and KMT2B) or (KMT2C and KMT2D) or SETD1A or SUV39H1 or DOT1L or EZH2 or EZH1 or NSD2 or KMT5B or ASH1L or KMT2A or KMT5C or SETDB2 or SETD1B or SETDB1 or SETD7 or NSD3 or SUV39H2 or NSD1 or SETMAR or EHMT1 or SETD2 or KMT5A or EHMT2 | -
S-adenosyl-L-methionine:cytochrome-c-L-lysine N6-methyltransferase | [protein]-N6,N6-dimethyl-L-lysine + SAM => [protein]-N6,N6,N6-trimethyl-L-lysine + H+ + SAH | nucleus | 2.1.1.354 | (KMT2C and KMT2B) or (KMT2C and KMT2D) or SETD1A or SUV39H1 or DOT1L or EZH2 or EZH1 or NSD2 or KMT5B or ASH1L or KMT2A or KMT5C or SETDB2 or SETD1B or SETDB1 or SETD7 or NSD3 or SUV39H2 or NSD1 or SETMAR or EHMT1 or SETD2 or KMT5A or EHMT2 | -
signal peptidase I ([protein]-N6,N6,N6-trimethyl-L-lysine) | [protein]-N6,N6,N6-trimethyl-L-lysine + H2O => [protein] + H+ + N6,N6,N6-trimethyl-L-lysine | endoplasmic reticulum | 3.4.21.89, 3.4.-.- | SPCS1 and SPCS2 and SPCS3 and SEC11A and SEC11C | -
Hydroxylation of 2-Oxoadipate | 2-oxoadipate + H+ + NADH <=> NAD+ + 2-hydroxyadipic acid | cytosol | 1.1.1.172 | - | 21962087
Hydrolysis of Acetyl-Lysine | H2O + Acetyl-L-Lysine <=> acetate + lysine | cytosol | 3.5.1.17 | - | 21962087
[protein] to [protein]-L-lysine conversion | [protein] + lysine => [protein]-L-lysine + H2O | cytosol | - | - | -
[histone H3]-lysine(4) N-trimethyltransferase ([protein]-L-lysine) | [protein]-L-lysine + SAM => [protein]-N6-methyl-L-lysine + H+ + SAH | cytosol | 2.1.1.354 | (KMT2C and KMT2B) or (KMT2C and KMT2D) or SETD1A or SUV39H1 or DOT1L or NSD2 or KMT5B or ASH1L or KMT2A or KMT5C or SETDB2 or SETD1B or SETDB1 or SETD7 or NSD3 or SUV39H2 or NSD1 or SETMAR or EHMT1 or SETD2 or KMT5A or SMYD3 or EHMT2 | -
S-adenosyl-L-methionine:cytochrome-c-L-lysine N6-methyltransferase | [protein]-N6-methyl-L-lysine + SAM => [protein]-N6,N6-dimethyl-L-lysine + H+ + SAH | cytosol | 2.1.1.354 | (KMT2C and KMT2B) or (KMT2C and KMT2D) or SETD1A or SUV39H1 or DOT1L or NSD2 or KMT5B or ASH1L or KMT2A or KMT5C or SETDB2 or SETD1B or SETDB1 or SETD7 or NSD3 or SUV39H2 or NSD1 or SETMAR or EHMT1 or SETD2 or KMT5A or SMYD3 or EHMT2 | -
S-adenosyl-L-methionine:cytochrome-c-L-lysine N6-methyltransferase | [protein]-N6,N6-dimethyl-L-lysine + SAM => [protein]-N6,N6,N6-trimethyl-L-lysine + H+ + SAH | cytosol | 2.1.1.354 | (KMT2C and KMT2B) or (KMT2C and KMT2D) or SETD1A or SUV39H1 or DOT1L or NSD2 or KMT5B or ASH1L or KMT2A or KMT5C or SETDB2 or SETD1B or SETDB1 or SETD7 or NSD3 or SUV39H2 or NSD1 or SETMAR or EHMT1 or SETD2 or KMT5A or SMYD3 or EHMT2 | -
signal peptidase I ([protein]-N6,N6,N6-trimethyl-L-lysine) | [protein]-N6,N6,N6-trimethyl-L-lysine + H2O => [protein] + H+ + N6,N6,N6-trimethyl-L-lysine | cytosol | 3.4.21.89, 3.4.-.- | SPCS1 and SPCS2 and SPCS3 and SEC11A and SEC11C | -
Formation of Homocitrulline | carbamoyl-phosphate + lysine <=> H+ + Pi + Homocitrulline | cytosol | 2.1.3.8 | - | 21962087
Acetylation of Lysine | acetyl-CoA + lysine => CoA + H+ + Acetyl-L-Lysine | mitochondria | - | - | 21962087
N6-(L-1,3-Dicarboxypropyl)-L-lysine:NADP+ oxidoreductase (L-lysine-forming) | AKG + H+ + lysine + NADPH => H2O + NADP+ + saccharopine | mitochondria | 1.5.1.8 | AASS | -
N6-(L-1,3-Dicarboxypropyl)-L-lysine:NAD+ oxidoreductase | H2O + NAD+ + saccharopine => 2-aminoadipate 6-semialdehyde + glutamate + H+ + NADH | mitochondria | 1.5.1.9 | AASS or SCCPDH | 235294, 4774398
L-2-aminoadipate-6-semialdehyde:NAD+ 6-oxidoreductase | 2-aminoadipate 6-semialdehyde + H2O + NAD+ => 2 H+ + L-2-aminoadipate + NADH | mitochondria | 1.2.1.31 | ALDH7A1 | -
L-2-aminoadipate:2-oxoglutarate aminotransferase | 2-oxoadipate + glutamate <=> AKG + L-2-aminoadipate | mitochondria | 2.6.1.39 | AADAT | 8087205
N6-(L-1,3-Dicarboxypropyl)-L-lysine:NADP+ oxidoreductase | H2O + NADP+ + saccharopine => 2-aminoadipate 6-semialdehyde + glutamate + H+ + NADPH | mitochondria | 1.5.1.10 | AASS | 2117549
oxoglutarate dehydrogenase (succinyl-transferring) (lipoamide) | lipoamide + 2-(4-carboxy-1-hydroxybutyl)thiamine diphosphate => S-glutaryldihydrolipoamide + thiamin-PP | mitochondria | 1.2.4.2 | (OGDH and DLST) or (DHTKD1 and DLST) | 28757203, 32160276
Glutaryl-CoA:dihydrolipoamide S-succinyltransferase | CoA + S-glutaryldihydrolipoamide => dihydrolipoamide + glutaryl-CoA | mitochondria | 2.3.1.61 | DLST | 9620315, 28757203, 32160276
glutaryl-CoA to trans-delta-2-glutaryl-CoA conversion | FAD + glutaryl-CoA => FADH2 + trans-delta-2-glutaryl-CoA | mitochondria | - | - | 16573641, 18348873, 16111821
AU RNA binding methylglutaconyl-CoA hydratase | H2O + trans-delta-2-glutaryl-CoA => 3-hydroxy-glutaryl-CoA | mitochondria | 4.2.1.- | AUH | 16573641, 18348873, 16111821
Formation of 3-Hydroxy-Glutarate | H2O + 3-hydroxy-glutaryl-CoA => CoA + H+ + 3-Hydroxy-Glutarate | mitochondria | - | - | 16573641, 18348873, 16111821
Formation of glutaconyl-CoA | FAD + glutaryl-CoA => FADH2 + glutaconyl-CoA | mitochondria | - | - | 16573641, 18348873, 16111821, 15922108
Formation of Glutaconic Acid | H2O + glutaconyl-CoA => CoA + H+ + Glutaconate | mitochondria | - | - | 16573641, 18348873, 16111821, 15922108
2-oxoadipate decarboxylation | 2-oxoadipate + H+ + thiamin-PP => CO2 + 2-(4-carboxy-1-hydroxybutyl)thiamine diphosphate | mitochondria | 1.2.4.- | OGDH or DHTKD1 | 29752936

Genes: SHMT2, KMT2C, KMT2B, KMT2D, SETD1A, SUV39H1, DOT1L, EZH2, EZH1, NSD2, KMT5B, ASH1L, KMT2A, KMT5C, SETDB2, SETD1B, SETDB1, SETD7, NSD3, SUV39H2, NSD1, SETMAR, EHMT1, SETD2, KMT5A, SMYD3, EHMT2, AASS, AADAT, OGDH, DLST, DHTKD1, SCCPDH, ALDH7A1, SPCS1, SPCS2, SPCS3, SEC11A, SEC11C, TMLHE, SHMT1, ALDH9A1, BBOX1, PLOD1, PLOD3, PLOD2, COLGALT1, COLGALT2, PIPOX, AUH